One subsystem of AGORA2 Streptococcus pneumoniae EU NP02, a genome-scale metabolic model of Streptococcus pneumoniae EU NP02, version 2.01: 11 reactions and 9 genes.

reaction | equation | compartment | EC | gene rule | PMID
3,4-Dihydroxy-2-butanone-4-phosphate synthase | D-ribulose 5-phosphate(2-) -> 3,4-dihydroxy-2-butanone 4-phosphate + Formate + H+ | cytosol | 4.1.99.12 | 760878.3.169_6.peg | -
riboflavin synthase | 4-(1-D-Ribitylamino)-5-aminouracil + 3,4-dihydroxy-2-butanone 4-phosphate -> 6,7-Dimethyl-8-(1-D-ribityl)lumazine + 2 H2O + phosphate | cytosol | 2.5.1.9 | 760878.3.168_8.peg | -
riboflavin synthase | 2 6,7-Dimethyl-8-(1-D-ribityl)lumazine -> 4-(1-D-Ribitylamino)-5-aminouracil + Riboflavin | cytosol | 2.5.1.9 | 760878.3.170_10.peg | -
Riboflavin Kinase | ATP + Riboflavin -> ADP + FMN + H+ | cytosol | 2.7.1.26 | 760878.3.1453_19_17.peg | -
FMN Adenylyltransferase | ATP + FMN + H+ -> FAD + Diphosphate | cytosol | 2.7.7.2 | 760878.3.1453_19_17.peg | -
diaminohydroxyphosphoribosylaminopryrimidine deaminase (25drapp) | 2,5-Diamino-6-(ribosylamino)-4-(3H)-pyrimidinone 5-phosphate + H2O + H+ -> 5-Amino-6-(5-phosphoribosylamino)uracil + Ammonium | cytosol | 3.5.4.26 | 760878.3.171_2_5.peg | -
5-amino-6-(5-phosphoribosylamino)uracil reductase | 5-Amino-6-(5-phosphoribosylamino)uracil + H+ + NADPH -> 5-Amino-6-(5-phosphoribitylamino)uracil + NADP+ | cytosol | 1.1.1.193 | 760878.3.171_2_5.peg | -
Ferroxidase | 4 Fe2+ + 4 H+ + O2 -> 4 Fe3+ + 2 H2O | cytosol | 1.16.3.1 | CN67_RS08125 | -
GTP cyclohydrolase II | GTP + 3 H2O -> 2,5-Diamino-6-hydroxy-4-(5-phosphoribosylamino)-pyrimidine + Formate + 2 H+ + Diphosphate | cytosol | 3.5.4.25 | 760878.3.169_6.peg | -
diaminohydroxyphosphoribosylaminopyrimidine deaminase | 2,5-Diamino-6-hydroxy-4-(5-phosphoribosylamino)-pyrimidine + H2O + H+ -> 5-Amino-6-(5-phosphoribosylamino)uracil + Ammonium | cytosol | 3.5.4.26 | CN67_RS04105 and CN67_RS04105 | -
GTP diphosphokinase | ATP + GTP -> AMP + Guanosine 3-diphosphate 5-triphosphate + H+ | cytosol | 2.7.6.5 | CN67_RS07795 or CN67_RS10060 | -

Subsystem: Vitamin B2 metabolism